Transport, extracellular in Staphylococcus epidermidis 14 1 R1 SE
Subsystem of AGORA2 Staphylococcus epidermidis 14 1 R1 SE, a genome-scale metabolic model of Staphylococcus epidermidis 14 1 R1 SE, version 2.01. It holds 163 reactions and 133 genes.

- 2-Oxobutanoate [extracellular space] + H+ [extracellular space] ⇌ 2-Oxobutanoate [cytosol] + H+ [cytosol]. 2-Oxobutanoate transport via proton symport, reversible, no gene assigned.
- 4-hydroxybenzoate [extracellular space] + H+ [extracellular space] ⇌ 4-hydroxybenzoate [cytosol] + H+ [cytosol]. 4-Hydroxybenzoate transport via proton symport, no gene assigned.
- Acetaldehyde [extracellular space] ⇌ Acetaldehyde [cytosol]. Acetaldehyde Reversible Transport, no gene assigned.
- N-acetyl-D-glucosamine [extracellular space] + Phosphoenolpyruvate [cytosol] → N-acetyl-D-glucosamine 6-phosphate(2-) [cytosol] + Pyruvate [cytosol]. N-Acetyl-D-glucosamine transport via PEP:Pyr PTS (EC 2.7.1.69), encoded by HMPREF9956_RS03440 and HMPREF9956_RS00765 and HMPREF9956_RS00765 and unknown gene.
- (R)-Acetoin [extracellular space] ⇌ (R)-Acetoin [cytosol]. R acetoin diffusion, no gene assigned.
- Acetate [extracellular space] ⇌ Acetate [cytosol]. acetate transporter, no gene assigned.
- Adenosine [extracellular space] + H+ [extracellular space] ⇌ Adenosine [cytosol] + H+ [cytosol]. Adenosine Transport Cnt3, encoded by HMPREF9956_RS05715.
- Adenosylcobalamin [extracellular space] + ATP [cytosol] + H2O [cytosol] → Adenosylcobalamin [cytosol] + ADP [cytosol] + H+ [cytosol] + phosphate [cytosol]. Adenosylcobalamin transport via ABC system, encoded by 1000590.6.2081_55.peg.
- L-alanyl-L-aspartate [extracellular space] + ATP [cytosol] + H2O [cytosol] → ADP [cytosol] + L-alanyl-L-aspartate [cytosol] + H+ [cytosol] + phosphate [cytosol]. L-alanyl-L-aspartate transport via ABC system, encoded by HMPREF9956_RS02380 or HMPREF9956_RS02370 or HMPREF9956_RS02375 or HMPREF9956_RS05150 or HMPREF9956_RS02385.
- L-alanyl-L-glutamine [extracellular space] + ATP [cytosol] + H2O [cytosol] → ADP [cytosol] + L-alanyl-L-glutamine [cytosol] + H+ [cytosol] + phosphate [cytosol]. L-alanyl-L-glutamine transport via ABC system, encoded by HMPREF9956_RS02380 or HMPREF9956_RS02370 or HMPREF9956_RS02375 or HMPREF9956_RS05150 or HMPREF9956_RS02385.
- L-alanyl-L-glutamate [extracellular space] + ATP [cytosol] + H2O [cytosol] → ADP [cytosol] + L-alanyl-L-glutamate [cytosol] + H+ [cytosol] + phosphate [cytosol]. L-alanyl-L-glutamate transport via ABC system, encoded by HMPREF9956_RS02380 or HMPREF9956_RS02370 or HMPREF9956_RS02375 or HMPREF9956_RS05150 or HMPREF9956_RS02385.
- L-alanylglycine [extracellular space] + ATP [cytosol] + H2O [cytosol] → ADP [cytosol] + L-alanylglycine [cytosol] + H+ [cytosol] + phosphate [cytosol]. L-alanylglycine transport via ABC system, encoded by HMPREF9956_RS02380 or HMPREF9956_RS02370 or HMPREF9956_RS02375 or HMPREF9956_RS05150 or HMPREF9956_RS02385.
- L-alanyl-L-histidine [extracellular space] + ATP [cytosol] + H2O [cytosol] → ADP [cytosol] + L-alanyl-L-histidine [cytosol] + H+ [cytosol] + phosphate [cytosol]. L-alanyl-L-histidine transport via ABC system, encoded by HMPREF9956_RS02380 or HMPREF9956_RS02370 or HMPREF9956_RS02375 or HMPREF9956_RS05150 or HMPREF9956_RS02385.
- L-alanyl-L-leucine [extracellular space] + ATP [cytosol] + H2O [cytosol] → ADP [cytosol] + L-alanyl-L-leucine [cytosol] + H+ [cytosol] + phosphate [cytosol]. L-alanyl-L-leucine transport via ABC system, encoded by HMPREF9956_RS02380 or HMPREF9956_RS02370 or HMPREF9956_RS02375 or HMPREF9956_RS05150 or HMPREF9956_RS02385.
- L-alanine [extracellular space] ⇌ L-alanine [cytosol]. Transport of Alanine via Pat4, encoded by 1000590.6.1657.peg or 1000590.6.2073.peg or 1000590.6.2210.peg.
- L-alanyl-L-threonine [extracellular space] + ATP [cytosol] + H2O [cytosol] → ADP [cytosol] + L-alanyl-L-threonine [cytosol] + H+ [cytosol] + phosphate [cytosol]. L-alanyl-L-threonine transport via ABC system, encoded by HMPREF9956_RS02380 or HMPREF9956_RS02370 or HMPREF9956_RS02375 or HMPREF9956_RS05150 or HMPREF9956_RS02385.
- L-alanine [extracellular space] + H+ [extracellular space] → L-alanine [cytosol] + H+ [cytosol]. L-alanine transport in via proton symport, encoded by HMPREF9956_RS02825.
- Arbutin [extracellular space] + Phosphoenolpyruvate [cytosol] → Arbutin 6-phosphate [cytosol] + Pyruvate [cytosol]. arbutin transport via PEP:Pyr PTS, encoded by unknown genes and HMPREF9956_RS03440.
- L-arabinose [extracellular space] + ATP [cytosol] + H2O [cytosol] → ADP [cytosol] + L-arabinose [cytosol] + H+ [cytosol] + phosphate [cytosol]. L-arabinose transport via ABC system (EC 3.6.3.17), encoded by HMPREF9956_RS10885.
- Arsenobetaine [extracellular space] + ATP [cytosol] + H2O [cytosol] → ADP [cytosol] + Arsenobetaine [cytosol] + H+ [cytosol] + phosphate [cytosol]. arsenobetaine transport in via ABC system, encoded by HMPREF9956_RS11280 and unknown genes.
- Arsenobetaine [extracellular space] + H+ [extracellular space] ⇌ Arsenobetaine [cytosol] + H+ [cytosol]. arsenobetaine transport in via proton symport, encoded by HMPREF9956_RS02790 or HMPREF9956_RS04905.
- arsenite [extracellular space] ⇌ arsenite [cytosol]. arsenite transport via diffusion, encoded by HMPREF9956_RS00535.
- arsenate [extracellular space] ⇌ arsenate [cytosol]. Arsenate transport via permease, encoded by HMPREF9956_RS00535.
- L-aspartate [extracellular space] + H+ [extracellular space] ⇌ L-aspartate [cytosol] + H+ [cytosol]. L-aspartate reversible transport via proton symport, encoded by HMPREF9956_RS04115.
- ATP [cytosol] + Biotin [extracellular space] + H2O [cytosol] → ADP [cytosol] + Biotin [cytosol] + H+ [cytosol] + phosphate [cytosol]. Biotin transport via ABC system, encoded by 1000590.6.914_16.peg.
- Benzamide [extracellular space] + H+ [extracellular space] ⇌ Benzamide [cytosol] + H+ [cytosol]. Benzamide transport via proton symport, no gene assigned.
- benzoate [cytosol] → benzoate [extracellular space]. beta-glucuronidase reaction product export Benzoate, no gene assigned.
- calcium(2+) [extracellular space] + H+ [cytosol] → calcium(2+) [cytosol] + H+ [extracellular space]. Calcium transport via proton antiport, irreversible, no gene assigned.
- ATP [cytosol] + L-cysteinylglycine [extracellular space] + H2O [cytosol] → ADP [cytosol] + L-cysteinylglycine [cytosol] + H+ [cytosol] + phosphate [cytosol]. L-cysteinylglycine transport via ABC system, encoded by HMPREF9956_RS02380 or HMPREF9956_RS02370 or HMPREF9956_RS02375 or HMPREF9956_RS05150 or HMPREF9956_RS02385.
- ATP [cytosol] + Choline [extracellular space] + H2O [cytosol] → ADP [cytosol] + Choline [cytosol] + H+ [cytosol] + phosphate [cytosol]. choline transport via ABC system, encoded by ((HMPREF9956_RS05080 or HMPREF9956_RS08305) and (HMPREF9956_RS05070 or HMPREF9956_RS08295) and (HMPREF9956_RS05075 or HMPREF9956_RS08300) and (HMPREF9956_RS05065 or HMPREF9956_RS08290)) or HMPREF9956_RS11285.
- Choline [extracellular space] + H+ [extracellular space] ⇌ Choline [cytosol] + H+ [cytosol]. choline transport via proton symport, reversible, encoded by HMPREF9956_RS06800.
- ATP [cytosol] + Choline sulfate [extracellular space] + H2O [cytosol] → ADP [cytosol] + Choline sulfate [cytosol] + H+ [cytosol] + phosphate [cytosol]. Choline ABC transport, encoded by (HMPREF9956_RS05070 or HMPREF9956_RS08295) and (HMPREF9956_RS08305 or HMPREF9956_RS05080) and (HMPREF9956_RS05075 or HMPREF9956_RS08300) and (HMPREF9956_RS08290 or HMPREF9956_RS05065).
- CO2 [extracellular space] ⇌ CO2 [cytosol]. CO2 Transporter via Diffusion, no gene assigned.
- Co2+ [cytosol] ⇌ Co2+ [extracellular space]. cobalt transport in/out via permease (no H+), encoded by HMPREF9956_RS12395 or HMPREF9956_RS01535.
- ATP [cytosol] + L-Carnitine [extracellular space] + H2O [cytosol] → ADP [cytosol] + L-Carnitine [cytosol] + H+ [cytosol] + phosphate [cytosol]. L-carnitine transport via ABC system, encoded by (HMPREF9956_RS05075 or HMPREF9956_RS08300) and (HMPREF9956_RS05080 or HMPREF9956_RS08305) and (HMPREF9956_RS05070 or HMPREF9956_RS08295) and (HMPREF9956_RS05065 or HMPREF9956_RS08290).
- ATP [cytosol] + crotonobetaine [extracellular space] + H2O [cytosol] → ADP [cytosol] + crotonobetaine [cytosol] + H+ [cytosol] + phosphate [cytosol]. Crotono-betaine ABC transport, encoded by unknown gene and HMPREF9956_RS11280 and unknown gene.
- L-cysteine [extracellular space] + H+ [extracellular space] ⇌ L-cysteine [cytosol] + H+ [cytosol]. L-cysteine reversible transport via proton symport, no gene assigned.
- Cytidine [extracellular space] + H+ [extracellular space] ⇌ Cytidine [cytosol] + H+ [cytosol]. Cytidine Transport in via Proton Symport, Reversible, encoded by HMPREF9956_RS05715.
- Diacetyl [cytosol] + H+ [extracellular space] → Diacetyl [extracellular space] + H+ [cytosol]. diacetyl transport out via proton antiport, no gene assigned.
- 2-deoxyadenosine [extracellular space] + H+ [extracellular space] ⇌ 2-deoxyadenosine [cytosol] + H+ [cytosol]. deoxyadenosine transport in via proton symport reversible, encoded by HMPREF9956_RS05715 and unknown gene.
- D-alanine [extracellular space] + H+ [extracellular space] ⇌ D-alanine [cytosol] + H+ [cytosol]. D-Alanine Transport via Proton Symport, encoded by (HMPREF9956_RS10305 or HMPREF9956_RS11005 or HMPREF9956_RS08240) or HMPREF9956_RS02825 or ((HMPREF9956_RS11005 or HMPREF9956_RS10305 or HMPREF9956_RS08240) and unknown gene).
- Deoxycytidine [extracellular space] + H+ [extracellular space] ⇌ Deoxycytidine [cytosol] + H+ [cytosol]. deoxycytidine transport in via proton symport reversible, encoded by HMPREF9956_RS05715.
- ATP [cytosol] + Gemcitabine [extracellular space] + H2O [cytosol] → ADP [cytosol] + Gemcitabine [cytosol] + H+ [cytosol] + phosphate [cytosol]. Gemcitabine (2,2-difluorodeoxycytidine) Purine nucleoside ABC transporter, no gene assigned.
- 2,2-Difluorodeoxyuridine [cytosol] → 2,2-Difluorodeoxyuridine [extracellular space]. 2,2-Difluorodeoxyuridine export, no gene assigned.
- Deoxyguanosine [extracellular space] + H+ [extracellular space] → Deoxyguanosine [cytosol] + H+ [cytosol]. deoxyguanosine transport in via proton symport, encoded by HMPREF9956_RS05715.
- Deoxyinosine [extracellular space] + H+ [extracellular space] → Deoxyinosine [cytosol] + H+ [cytosol]. deoxyinosine transport in via proton symport, encoded by HMPREF9956_RS05715.
- ATP [cytosol] + 2-deoxy-D-ribose [extracellular space] + H2O [cytosol] → ADP [cytosol] + 2-deoxy-D-ribose [cytosol] + H+ [cytosol] + phosphate [cytosol]. Deoxyribose transport via ABC system, encoded by unknown genes and HMPREF9956_RS02265.
- H+ [extracellular space] + D-serine [extracellular space] ⇌ H+ [cytosol] + D-serine [cytosol]. d_Serine transport via proton symport, encoded by HMPREF9956_RS08240 or HMPREF9956_RS10305 or HMPREF9956_RS11005.
- Deoxyuridine [extracellular space] + H+ [extracellular space] → Deoxyuridine [cytosol] + H+ [cytosol]. deoxyuridine transport in via proton symport, encoded by HMPREF9956_RS05715.
- H+ [extracellular space] + D-lactate [extracellular space] ⇌ H+ [cytosol] + D-lactate [cytosol]. D-Lactate Transport via Proton Symport, no gene assigned.
- Ethanol [extracellular space] + H+ [extracellular space] ⇌ Ethanol [cytosol] + H+ [cytosol]. ethanol reversible transport via proton symport, no gene assigned.
- ATP [cytosol] + Fe2+ [extracellular space] + H2O [cytosol] → ADP [cytosol] + Fe2+ [cytosol] + H+ [cytosol] + phosphate [cytosol]. iron (II) transport via ABC system, encoded by HMPREF9956_RS05225 or (HMPREF9956_RS07965 or WP_002475792.1).
- ATP [cytosol] + Fe3+ [extracellular space] + H2O [cytosol] → ADP [cytosol] + Fe3+ [cytosol] + H+ [cytosol] + phosphate [cytosol]. iron (III) transport via ABC system (EC 3.6.3.30), no gene assigned.
- ATP [cytosol] + Ferrichrome [extracellular space] + H2O [cytosol] → ADP [cytosol] + Ferrichrome [cytosol] + H+ [cytosol] + phosphate [cytosol]. Ferrichrome transport via ABC module, encoded by (HMPREF9956_RS11355 and (HMPREF9956_RS11350 or HMPREF9956_RS11345) and (HMPREF9956_RS11360 or HMPREF9956_RS07035)) or (HMPREF9956_RS10335 and HMPREF9956_RS10340) or HMPREF9956_RS10345.
- ATP [cytosol] + 2 Citrate [extracellular space] + Fe3+ [extracellular space] + H2O [cytosol] → ADP [cytosol] + 2 Citrate [cytosol] + Fe3+ [cytosol] + H+ [cytosol] + phosphate [cytosol]. iron (III) dicitrate transport via ABC system, encoded by HMPREF9956_RS08605.
- ATP [cytosol] + Folate [cytosol] + H2O [cytosol] → ADP [cytosol] + Folate [extracellular space] + H+ [cytosol] + phosphate [cytosol]. Folate Transport by ABCa11, encoded by 1000590.6.59_26.peg or 1000590.6.60_27.peg or 1000590.6.61_27.peg.
- Formate [extracellular space] + H+ [extracellular space] ⇌ Formate [cytosol] + H+ [cytosol]. formate transport in via proton symport, encoded by HMPREF9956_RS08155.
- D-Fructose [extracellular space] + Phosphoenolpyruvate [cytosol] → D-Fructose 1-phosphate [cytosol] + Pyruvate [cytosol]. D-fructose transport via PEP:Pyr PTS, encoded by HMPREF9956_RS03440 and HMPREF9956_RS12315 and HMPREF9956_RS12315 and unknown gene and HMPREF9956_RS12315.
- galactitol [extracellular space] + Phosphoenolpyruvate [cytosol] → Galactitol 1-phosphate [cytosol] + Pyruvate [cytosol]. Galactitol transport via PEP:Pyr PTS, encoded by unknown genes and HMPREF9956_RS03440.
- D-Glucosamine [extracellular space] + Phosphoenolpyruvate [cytosol] → D-Glucosamine 6-phosphate [cytosol] + Pyruvate [cytosol]. D-glucosamine transport via PEP:Pyr PTS, encoded by unknown gene and HMPREF9956_RS03440.
- ATP [cytosol] + gamma-butyrobetaine [extracellular space] + H2O [cytosol] → ADP [cytosol] + gamma-butyrobetaine [cytosol] + H+ [cytosol] + phosphate [cytosol]. gbbtn[c] ABC transport, encoded by unknown gene and HMPREF9956_RS11280 and unknown gene.
- glycolaldehyde [extracellular space] ⇌ glycolaldehyde [cytosol]. Glycoaldehydye reversible transport, no gene assigned.
- D-gluconate [extracellular space] + H+ [extracellular space] ⇌ D-gluconate [cytosol] + H+ [cytosol]. D-gluconate transport via proton symport, reversible, encoded by HMPREF9956_RS12455.
- ATP [cytosol] + D-glucose [extracellular space] + H2O [cytosol] → ADP [cytosol] + D-glucose [cytosol] + H+ [cytosol] + phosphate [cytosol]. D-glucose transport via ABC system (EC 3.6.3.17), encoded by HMPREF9956_RS10885.
- D-glucose [extracellular space] + Phosphoenolpyruvate [cytosol] → D-Glucose 6-phosphate [cytosol] + Pyruvate [cytosol]. D-glucose transport via PEP:Pyr PTS, encoded by (HMPREF9956_RS07905 and (HMPREF9956_RS07905 or HMPREF9956_RS10915) and HMPREF9956_RS07905) or ((HMPREF9956_RS07905 or HMPREF9956_RS10915) and HMPREF9956_RS03440 and HMPREF9956_RS07905 and unknown gene and HMPREF9956_RS07905).
- L-glutamate [extracellular space] + H+ [extracellular space] ⇌ L-glutamate [cytosol] + H+ [cytosol]. L-glutamate transport via proton symport, reversible, encoded by HMPREF9956_RS04115.
- ATP [cytosol] + Glycyl-L-asparagine [extracellular space] + H2O [cytosol] → ADP [cytosol] + Glycyl-L-asparagine [cytosol] + H+ [cytosol] + phosphate [cytosol]. Glycyl-L-asparagine transport via ABC system, encoded by HMPREF9956_RS02380 or HMPREF9956_RS02370 or HMPREF9956_RS02375 or HMPREF9956_RS05150 or HMPREF9956_RS02385.
- ATP [cytosol] + Glycyl-L-aspartate [extracellular space] + H2O [cytosol] → ADP [cytosol] + Glycyl-L-aspartate [cytosol] + H+ [cytosol] + phosphate [cytosol]. Glycyl-L-aspartate transport via ABC system, encoded by HMPREF9956_RS02380 or HMPREF9956_RS02370 or HMPREF9956_RS02375 or HMPREF9956_RS05150 or HMPREF9956_RS02385.
- ATP [cytosol] + glycine betaine [extracellular space] + H2O [cytosol] → ADP [cytosol] + glycine betaine [cytosol] + H+ [cytosol] + phosphate [cytosol]. Glycine betaine transport via ABC system, encoded by unknown genes and HMPREF9956_RS11280) or HMPREF9956_RS11280.
- glycine betaine [extracellular space] + H+ [extracellular space] ⇌ glycine betaine [cytosol] + H+ [cytosol]. Glycine betaine transport via proton symport, reversible, encoded by HMPREF9956_RS02790 or HMPREF9956_RS04905.
- Glycerol 3-phosphate [extracellular space] + H+ [extracellular space] → Glycerol 3-phosphate [cytosol] + H+ [cytosol]. glycerol-3-phosphate transport in via proton symport irreversible, encoded by WP_002476333.1 or HMPREF9956_RS12470.
- ATP [cytosol] + Gly-Cys [extracellular space] + H2O [cytosol] → ADP [cytosol] + Gly-Cys [cytosol] + H+ [cytosol] + phosphate [cytosol]. Gly-Cys ABC transporter, encoded by HMPREF9956_RS02380 or HMPREF9956_RS02370 or HMPREF9956_RS02375 or HMPREF9956_RS05150 or HMPREF9956_RS02385.
- Glycerol [cytosol] ⇌ Glycerol [extracellular space]. Glycerol Transport via Channel, encoded by HMPREF9956_RS10150.
- ATP [cytosol] + Glycyl-L-glutamine [extracellular space] + H2O [cytosol] → ADP [cytosol] + Glycyl-L-glutamine [cytosol] + H+ [cytosol] + phosphate [cytosol]. Glycyl-L-glutamine transport via ABC system, encoded by HMPREF9956_RS02380 or HMPREF9956_RS02370 or HMPREF9956_RS02375 or HMPREF9956_RS05150 or HMPREF9956_RS02385.
- ATP [cytosol] + Glycyl-L-glutamate [extracellular space] + H2O [cytosol] → ADP [cytosol] + Glycyl-L-glutamate [cytosol] + H+ [cytosol] + phosphate [cytosol]. Glycyl-L-glutamate transport via ABC system, encoded by HMPREF9956_RS02380 or HMPREF9956_RS02370 or HMPREF9956_RS02375 or HMPREF9956_RS05150 or HMPREF9956_RS02385.
- Glycylleucine [extracellular space] + H+ [extracellular space] → Glycylleucine [cytosol] + H+ [cytosol]. Transport of Glycylleucine by the Apical Pept1 Amino Acid Transporters, encoded by HMPREF9956_RS02380 or HMPREF9956_RS02370 or HMPREF9956_RS02375 or HMPREF9956_RS05150 or HMPREF9956_RS02385.
- ATP [cytosol] + Glycyl-L-methionine [extracellular space] + H2O [cytosol] → ADP [cytosol] + Glycyl-L-methionine [cytosol] + H+ [cytosol] + phosphate [cytosol]. Glycyl-L-methionine transport via ABC system, encoded by HMPREF9956_RS02380 or HMPREF9956_RS02370 or HMPREF9956_RS02375 or HMPREF9956_RS05150 or HMPREF9956_RS02385.
- ATP [cytosol] + Glycylphenylalanine [extracellular space] + H2O [cytosol] → ADP [cytosol] + Glycylphenylalanine [cytosol] + H+ [cytosol] + phosphate [cytosol]. Glycyl-L-phenylalanine transport via ABC system, encoded by HMPREF9956_RS02380 or HMPREF9956_RS02370 or HMPREF9956_RS02375 or HMPREF9956_RS05150 or HMPREF9956_RS02385.
- ATP [cytosol] + Glycylproline [extracellular space] + H2O [cytosol] → ADP [cytosol] + Glycylproline [cytosol] + H+ [cytosol] + phosphate [cytosol]. Glycyl-L-proline transport via ABC system, encoded by HMPREF9956_RS02380 or HMPREF9956_RS02370 or HMPREF9956_RS02375 or HMPREF9956_RS05150 or HMPREF9956_RS02385.
- ATP [cytosol] + Glycyl-L-tyrosine [extracellular space] + H2O [cytosol] → ADP [cytosol] + Glycyl-L-tyrosine [cytosol] + H+ [cytosol] + phosphate [cytosol]. Glycyl-L-tyrosine transport via ABC system, encoded by HMPREF9956_RS02380 or HMPREF9956_RS02370 or HMPREF9956_RS02375 or HMPREF9956_RS05150 or HMPREF9956_RS02385.
- Glycine [extracellular space] + H+ [extracellular space] ⇌ Glycine [cytosol] + H+ [cytosol]. Glycine Reversible Transport via Proton Symport, encoded by 1000590.6.1657_7.peg or 1000590.6.2073_7.peg or 1000590.6.2210_7.peg.
- H2O [extracellular space] ⇌ H2O [cytosol]. H2O Transport via Diffusion, no gene assigned.
- ATP [cytosol] + H2O [cytosol] + Protoheme [extracellular space] → ADP [cytosol] + H+ [cytosol] + Protoheme [cytosol] + phosphate [cytosol]. Heme transport via ABC system (EC 3.6.3.41), encoded by HMPREF9956_RS10340 and HMPREF9956_RS10335 and HMPREF9956_RS10345.
- L-histidine [cytosol] ⇌ L-histidine [extracellular space]. Transport of L-Histidine by Y+ Transporter, encoded by 1000590.6.1549_16.peg.
- 4-Amino-5-hydroxymethyl-2-methylpyrimidine [extracellular space] + ATP [cytosol] + H2O [cytosol] → 4-Amino-5-hydroxymethyl-2-methylpyrimidine [cytosol] + ADP [cytosol] + H+ [cytosol] + phosphate [cytosol]. Hydroxymethylpyrimidine transport via ABC, encoded by 1000590.6.676_28.peg or 1000590.6.677_29.peg or 1000590.6.678_26.peg.
- H+ [extracellular space] + L-isoleucine [extracellular space] ⇌ H+ [cytosol] + L-isoleucine [cytosol]. L-isoleucine reversible transport via proton symport, encoded by HMPREF9956_RS08825 or HMPREF9956_RS10795 or HMPREF9956_RS05105.
- L-isoleucine [extracellular space] + Sodium [extracellular space] → L-isoleucine [cytosol] + Sodium [cytosol]. Transport of L-Isoleucine  via Sodium Symport, encoded by 1000590.6.1020_27.peg or 1000590.6.2167_27.peg.
- H+ + Indolepyruvate ⇌ CO2 + indol-3-ylacetaldehyde in the cytosol. Indole-3-pyruvate decarboxylase (EC 4.1.1.43, 4.1.1.74), encoded by HMPREF9956_RS07360.
- H+ [extracellular space] + Inosine [extracellular space] ⇌ H+ [cytosol] + Inosine [cytosol]. Inosine Transport in via Proton Symport, Reversible, encoded by HMPREF9956_RS05715.
- Lactose [extracellular space] + Phosphoenolpyruvate [cytosol] → Lactose 6-phosphate [cytosol] + Pyruvate [cytosol]. Lactose transport via PEP:Pyr PTS (EC 2.8.3.1), encoded by HMPREF9956_RS00230 or HMPREF9956_RS00235 or HMPREF9956_RS00230.
- H+ [extracellular space] + L-leucine [extracellular space] ⇌ H+ [cytosol] + L-leucine [cytosol]. L-leucine reversible transport via proton symport, encoded by HMPREF9956_RS08825 or HMPREF9956_RS10795 or HMPREF9956_RS05105.
- L-leucine [extracellular space] + Sodium [extracellular space] → L-leucine [cytosol] + Sodium [cytosol]. Transport of L-Leucine via Sodium Symport, encoded by 1000590.6.1020_27.peg or 1000590.6.2167_27.peg.
- H+ [extracellular space] + L-lactate [extracellular space] ⇌ H+ [cytosol] + L-lactate [cytosol]. L-Lactate Reversible Transport via Proton Symport, encoded by HMPREF9956_RS03900 or WP_002447219.1.
- ATP [cytosol] + H2O [cytosol] + Maltose [extracellular space] → ADP [cytosol] + H+ [cytosol] + Maltose [cytosol] + phosphate [cytosol]. maltose transport via ABC system (EC 3.6.3.19), encoded by HMPREF9956_RS10885.
- Maltose [extracellular space] + Phosphoenolpyruvate [cytosol] → Maltose 6-phosphate [cytosol] + Pyruvate [cytosol]. maltose transport via PEP:Pyr PTS, encoded by unknown genes and HMPREF9956_RS03440 and unknown gene.
- ATP [cytosol] + H2O [cytosol] + D-Mannose [extracellular space] → ADP [cytosol] + H+ [cytosol] + D-Mannose [cytosol] + phosphate [cytosol]. mannose transport via ABC transporter, no gene assigned.
- D-Mannose [extracellular space] + Phosphoenolpyruvate [cytosol] → D-Mannose 6-phosphate [cytosol] + Pyruvate [cytosol]. D-mannose transport via PEP:Pyr PTS, encoded by unknown gene and HMPREF9956_RS10540 and HMPREF9956_RS10540 and HMPREF9956_RS10540 and HMPREF9956_RS03440.
- ATP [cytosol] + H2O [cytosol] + L-methionyl-L-alanine [extracellular space] → ADP [cytosol] + H+ [cytosol] + L-methionyl-L-alanine [cytosol] + phosphate [cytosol]. L-methionyl-L-alanine transport via ABC system, encoded by HMPREF9956_RS02380 or HMPREF9956_RS02370 or HMPREF9956_RS02375 or HMPREF9956_RS05150 or HMPREF9956_RS02385.
- ATP [cytosol] + H2O [cytosol] + D-Methionine [extracellular space] → ADP [cytosol] + H+ [cytosol] + D-Methionine [cytosol] + phosphate [cytosol]. D-methionine transport via ABC system, encoded by (HMPREF9956_RS03795 or HMPREF9956_RS09715) and unknown gene and (HMPREF9956_RS03800 or HMPREF9956_RS09720 or WP_002475258.1 or WP_002468872.1).
- ATP [cytosol] + H2O [cytosol] + L-Methionine Sulfoxide [extracellular space] → ADP [cytosol] + H+ [cytosol] + L-Methionine Sulfoxide [cytosol] + phosphate [cytosol]. L-methionine S-oxide transport via ABC system, encoded by unknown gene and (HMPREF9956_RS03795 or HMPREF9956_RS09715) and (WP_002468872.1 or WP_002475258.1 or HMPREF9956_RS09720 or HMPREF9956_RS03800).
- ATP [cytosol] + H2O [cytosol] + L-methionine-R-sulfoxide [extracellular space] → ADP [cytosol] + H+ [cytosol] + L-methionine-R-sulfoxide [cytosol] + phosphate [cytosol]. L-methionine R-oxide transport via ABC system, encoded by (HMPREF9956_RS03800 or HMPREF9956_RS09720 or WP_002475258.1 or WP_002468872.1) and unknown gene and (HMPREF9956_RS09715 or HMPREF9956_RS03795).
- ATP [cytosol] + H2O [cytosol] + L-methionine [extracellular space] → ADP [cytosol] + H+ [cytosol] + L-methionine [cytosol] + phosphate [cytosol]. L-methionine transport via ABC system, encoded by 1000590.6.1951_23.peg or 1000590.6.1952_24.peg or 1000590.6.1953_25.peg or 1000590.6.758_23.peg or 1000590.6.760_25.peg.
- H+ [extracellular space] + L-methionine [extracellular space] ⇌ H+ [cytosol] + L-methionine [cytosol]. L-methionine reversible transport via proton symport, encoded by 1000590.6.1557.peg.
- Menaquinone 8 [cytosol] ⇌ Menaquinone 8 [extracellular space]. Menaquinone Secretion/ Uptake (Menaquinone 8), no gene assigned.
- D-Mannitol [extracellular space] + Phosphoenolpyruvate [cytosol] → D-Mannitol 1-phosphate [cytosol] + Pyruvate [cytosol]. mannitol transport via PEP:Pyr PTS, encoded by unknown genes and HMPREF9956_RS03440 and unknown gene.
- ATP [cytosol] + H2O [cytosol] + Mn2+ [extracellular space] → ADP [cytosol] + H+ [cytosol] + Mn2+ [cytosol] + phosphate [cytosol]. manganese transport via ABC system (EC 3.6.3.35), encoded by HMPREF9956_RS04320 and HMPREF9956_RS04315 and HMPREF9956_RS04310 and unknown gene.
- H+ [extracellular space] + Mn2+ [extracellular space] → H+ [cytosol] + Mn2+ [cytosol]. manganese transport in via proton symport, encoded by HMPREF9956_RS07030.
- Menaquinone 7 [cytosol] → Menaquinone 7 [extracellular space]. Menaquinone 7 secretion, no gene assigned.
- H+ [cytosol] + Nicotinate [cytosol] ⇌ H+ [extracellular space] + Nicotinate [extracellular space]. Nicotinic acid transport by proton symport reversible, no gene assigned.
- H+ [extracellular space] + Sodium [cytosol] ⇌ H+ [cytosol] + Sodium [extracellular space]. Sodium Proton Antiporter (H:Na Is 1:1), encoded by HMPREF9956_RS02170 or (HMPREF9956_RS02455 or HMPREF9956_RS04305) or ((HMPREF9956_RS04305 or HMPREF9956_RS02455) and (WP_002447286.1 or HMPREF9956_RS11875)).
- Ammonium [extracellular space] ⇌ Ammonium [cytosol]. Transport of Ammonium ion (EC 3.2.1.18), no gene assigned.
- Nitrite [cytosol] + Nitrate [extracellular space] → Nitrite [extracellular space] + Nitrate [cytosol]. nitrate transport in via nitrite antiport, encoded by 1000590.6.829_9.peg.
- O2 [extracellular space] → O2 [cytosol]. O2 transport in via diffusion, no gene assigned.
- oxalate(2-) [cytosol] → oxalate(2-) [extracellular space]. Oxalate secretion by diffusion, no gene assigned.
- Pimelate [extracellular space] ⇌ Pimelate [cytosol]. pimelate transport via diffusion, reversible, no gene assigned.
- ATP [cytosol] + H2O [cytosol] + phosphate [extracellular space] → ADP [cytosol] + H+ [cytosol] + 2 phosphate [cytosol]. phosphate transport via ABC system (EC 3.6.3.27), encoded by HMPREF9956_RS10700 and HMPREF9956_RS10705 and HMPREF9956_RS10710 and HMPREF9956_RS10695.
- H+ [extracellular space] + phosphate [extracellular space] ⇌ H+ [cytosol] + phosphate [cytosol]. Transport of Orthophosphate (EC 3.2.1.18), encoded by HMPREF9956_RS08870.
- Sodium [extracellular space] + (R)-Pantothenate [extracellular space] → Sodium [cytosol] + (R)-Pantothenate [cytosol]. Pantothenate sodium symporter, encoded by 1000590.6.1723.peg.
- H+ [cytosol] + Diphosphate [cytosol] → H+ [extracellular space] + Diphosphate [extracellular space]. Diphosphate export via proton symport, encoded by HMPREF9956_RS08870.
- L-proline [extracellular space] ⇌ L-proline [cytosol]. Transport of Proline via Pat4, encoded by HMPREF9956_RS06030.
- H+ [extracellular space] + L-proline [extracellular space] → H+ [cytosol] + L-proline [cytosol]. L proline transport in via proton symport, encoded by HMPREF9956_RS06030.
- Sodium [extracellular space] + L-proline [extracellular space] → Sodium [cytosol] + L-proline [cytosol]. Na+/Proline-L Symporter, encoded by HMPREF9956_RS08570.
- ATP [cytosol] + H2O [cytosol] + Putrescine [extracellular space] → ADP [cytosol] + H+ [cytosol] + phosphate [cytosol] + Putrescine [cytosol]. Putrescine-ABC transport (EC 3.6.3.31), encoded by unknown genes and HMPREF9956_RS07000 and HMPREF9956_RS07010 and HMPREF9956_RS07015 and HMPREF9956_RS07005.
- ATP [cytosol] + H2O [cytosol] + Pyridoxal [extracellular space] → ADP [cytosol] + H+ [cytosol] + phosphate [cytosol] + Pyridoxal [cytosol]. Pyridoxal transport via ECF transporter, no gene assigned.
- ATP [cytosol] + H2O [cytosol] + Ubiquinone-8 [extracellular space] → ADP [cytosol] + H+ [cytosol] + phosphate [cytosol] + Ubiquinone-8 [cytosol]. Ubiquinone-8 uptake via ABC transporter, no gene assigned.
- H+ [extracellular space] + Riboflavin [extracellular space] ⇌ H+ [cytosol] + Riboflavin [cytosol]. riboflavin transport in via proton symport reversible, encoded by HMPREF9956_RS03090.
- ATP [cytosol] + H2O [cytosol] + Riboflavin [extracellular space] → ADP [cytosol] + H+ [cytosol] + phosphate [cytosol] + Riboflavin [cytosol]. Riboflavin Transport (ATP Dependent), encoded by 1000590.6.617.peg.
- Phosphoenolpyruvate [cytosol] + Salicin [extracellular space] → Pyruvate [cytosol] + Salicin 6-phosphate [cytosol]. salicin transport via PEP:Pyr PTS, encoded by unknown gene and HMPREF9956_RS03440 and unknown genes.
- Phosphoenolpyruvate [cytosol] + D-glucitol [extracellular space] → Pyruvate [cytosol] + D-Sorbitol 6-phosphate [cytosol]. D sorbitol transport via PEPPyr PTS, encoded by HMPREF9956_RS03440 and unknown genes.
- H+ [extracellular space] + L-serine [extracellular space] ⇌ H+ [cytosol] + L-serine [cytosol]. L-serine reversible transport via proton symport, encoded by HMPREF9956_RS08240 or HMPREF9956_RS10305 or HMPREF9956_RS11005.
- H+ [extracellular space] + sulfate [extracellular space] ⇌ H+ [cytosol] + sulfate [cytosol]. sulfate transport in via proton symport, encoded by WP_002455808.1 or HMPREF9956_RS11755.
- ATP [cytosol] + H2O [cytosol] + Spermidine [extracellular space] → ADP [cytosol] + H+ [cytosol] + phosphate [cytosol] + Spermidine [cytosol]. spermidine transport via ABC system (EC 3.6.3.31), encoded by HMPREF9956_RS07010 and HMPREF9956_RS07015 and HMPREF9956_RS07005 and unknown genes and HMPREF9956_RS07000.
- H+ [extracellular space] + Succinate [extracellular space] ⇌ H+ [cytosol] + Succinate [cytosol]. succinate transport via proton symport, no gene assigned.
- Phosphoenolpyruvate [cytosol] + Sucrose [extracellular space] → Pyruvate [cytosol] + Sucrose 6-phosphate [cytosol]. sucrose transport via PEP:Pyr PTS (EC 2.7.1.69), encoded by HMPREF9956_RS03440 and HMPREF9956_RS12400 and HMPREF9956_RS12400 and unknown gene.
- H+ [extracellular space] + Thymidine [extracellular space] ⇌ H+ [cytosol] + Thymidine [cytosol]. Thymidine Transport in via Proton Symport Reversible, encoded by HMPREF9956_RS05715.
- ATP [cytosol] + H2O [cytosol] + Thiamin [extracellular space] → ADP [cytosol] + H+ [cytosol] + phosphate [cytosol] + Thiamin [cytosol]. thiamine transport via ABC system, encoded by 1000590.6.986_23.peg.
- H+ [extracellular space] + L-threonine [extracellular space] ⇌ H+ [cytosol] + L-threonine [cytosol]. L-threonine reversible transport via proton symport, no gene assigned.
- Phosphoenolpyruvate [cytosol] + Trehalose [extracellular space] → Pyruvate [cytosol] + alpha,alpha-Trehalose 6-phosphate [cytosol]. trehalose transport via PEP:Pyr PTS (EC 2.7.1.69), encoded by unknown gene and HMPREF9956_RS03440 and unknown genes.
- H+ [extracellular space] + uracil [extracellular space] → H+ [cytosol] + uracil [cytosol]. uracil transport in via proton symport, encoded by HMPREF9956_RS09360.
- Urea [extracellular space] ⇌ Urea [cytosol]. Urea Transport via Facilitate Diffusion, encoded by HMPREF9956_RS11810.
- H+ [extracellular space] + Uridine [extracellular space] ⇌ H+ [cytosol] + Uridine [cytosol]. Uridine Transport in via Proton Symport Reversible, encoded by HMPREF9956_RS05715.
- H+ [extracellular space] + L-valine [extracellular space] ⇌ H+ [cytosol] + L-valine [cytosol]. L-valine reversible transport via proton symport, encoded by HMPREF9956_RS05105 or HMPREF9956_RS08825 or HMPREF9956_RS10795.
- Sodium [extracellular space] + L-valine [extracellular space] → Sodium [cytosol] + L-valine [cytosol]. L-Valine Transport in via Sodium Symport, encoded by 1000590.6.1020_27.peg or 1000590.6.2167_27.peg.
- H+ [extracellular space] + Xanthine [extracellular space] → H+ [cytosol] + Xanthine [cytosol]. xanthine transport in via proton symport, encoded by 1000590.6.731.peg.
- ATP [cytosol] + H2O [cytosol] + Zinc [extracellular space] → ADP [cytosol] + H+ [cytosol] + phosphate [cytosol] + Zinc [cytosol]. zinc transport via ABC system (EC 3.6.3.5), encoded by unknown gene and HMPREF9956_RS04100 and (HMPREF9956_RS05215 or HMPREF9956_RS02185).
- L-glutamate [extracellular space] + Sodium [extracellular space] → L-glutamate [cytosol] + Sodium [cytosol]. Major Facilitator (Mfs) Tcdb:2.A.18.6.3, encoded by WP_002447238.1 or HMPREF9956_RS07840.
- L-arginine [extracellular space] + Ornithine [cytosol] ⇌ L-arginine [cytosol] + Ornithine [extracellular space]. Y+Lat2 Utilized Transport, encoded by 1000590.6.1010.peg or 1000590.6.1482.peg.
- Chloride [extracellular space] ⇌ Chloride [cytosol]. Major Facilitator(MFS) TCDB:2.A.1.14.6, no gene assigned.
- 7-Aminoclonazepam [extracellular space] ⇌ 7-Aminoclonazepam [cytosol]. 7-Aminoclonazepam transport, reversible, hypothetical reaction, no gene assigned.
- 7-Amino Nitrozepam [extracellular space] ⇌ 7-Amino Nitrozepam [cytosol]. 7-Amino Nitrozepam transport, reversible, hypothetical reaction, no gene assigned.
- Chloramphenicol [extracellular space] ⇌ Chloramphenicol [cytosol]. Chloramphenicol transport, reversible, hypothetical reaction, no gene assigned.
- Clonazepam [extracellular space] ⇌ Clonazepam [cytosol]. Clonazepam transport, reversible, hypothetical reaction, no gene assigned.
- Nitrosochloramphenicol [extracellular space] ⇌ Nitrosochloramphenicol [cytosol]. Nitrosochloramphenicol transport, reversible, hypothetical reaction, no gene assigned.
- Nitrazepam, Benzalin, Neozepam [extracellular space] ⇌ Nitrazepam, Benzalin, Neozepam [cytosol]. Nitrazepam transport, reversible, hypothetical reaction, no gene assigned.
- ATP [cytosol] + Cu2+ [extracellular space] + H2O [cytosol] → ADP [cytosol] + Cu2+ [cytosol] + H+ [cytosol] + phosphate [cytosol]. Copper transport via ABC system (EC 3.6.3.4), encoded by WP_002475790.1 or HMPREF9956_RS07990.
- ATP [cytosol] + Cu2+ [cytosol] + H2O [cytosol] → ADP [cytosol] + Cu2+ [extracellular space] + H+ [cytosol] + phosphate [cytosol]. Copper export via ATPase (EC 3.6.3, 3.6.3.4), encoded by HMPREF9956_RS07990 or WP_002475790.1.
- potassium [extracellular space] ⇌ potassium [cytosol]. potassium transport via uniport reversible (facilitated diffusion), no gene assigned.
- H+ [extracellular space] + potassium [cytosol] → H+ [cytosol] + potassium [extracellular space]. potassium proton antiporter irreversible, encoded by HMPREF9956_RS03460.
- potassium [cytosol] + Ammonium [extracellular space] → potassium [extracellular space] + Ammonium [cytosol]. ammonium transport out via K+ antiport, encoded by HMPREF9956_RS01045.
- ATP [cytosol] + H2O [cytosol] + magnesium [extracellular space] → ADP [cytosol] + H+ [cytosol] + magnesium [cytosol] + phosphate [cytosol]. magnesium transport via ABC system (EC 3.6.3.2), no gene assigned.
- magnesium [cytosol] ⇌ magnesium [extracellular space]. magnesium transport in/out via permease (no H+), encoded by WP_002475133.1 or (HMPREF9956_RS01535 or HMPREF9956_RS12395).
- ATP [cytosol] + H2O [cytosol] + D-ribose [cytosol] → ADP [cytosol] + H+ [cytosol] + phosphate [cytosol] + D-ribose [extracellular space]. D-ribose transport out via ABC system, encoded by HMPREF9956_RS02265 and unknown genes.
- ATP [cytosol] + H2O [cytosol] + D-ribose [extracellular space] → ADP [cytosol] + H+ [cytosol] + phosphate [cytosol] + D-ribose [cytosol]. D-ribose transport via ABC system (EC 3.6.3.17), encoded by (HMPREF9956_RS02265 and unknown genes or HMPREF9956_RS02270.

Genes: HMPREF9956_RS03440, HMPREF9956_RS00765, HMPREF9956_RS05715, 1000590.6.2081_55.peg, HMPREF9956_RS02380, HMPREF9956_RS02370, HMPREF9956_RS02375, HMPREF9956_RS05150, HMPREF9956_RS02385, 1000590.6.1657.peg, 1000590.6.2073.peg, 1000590.6.2210.peg, HMPREF9956_RS02825, HMPREF9956_RS10885, HMPREF9956_RS11280, HMPREF9956_RS02790, HMPREF9956_RS04905, HMPREF9956_RS00535, HMPREF9956_RS04115, 1000590.6.914_16.peg, HMPREF9956_RS05080, HMPREF9956_RS08305, HMPREF9956_RS05070, HMPREF9956_RS08295, HMPREF9956_RS05075, HMPREF9956_RS08300, HMPREF9956_RS05065, HMPREF9956_RS08290, HMPREF9956_RS11285, HMPREF9956_RS06800, HMPREF9956_RS12395, HMPREF9956_RS01535, WP_002475790.1, HMPREF9956_RS07990, HMPREF9956_RS10305, HMPREF9956_RS11005, HMPREF9956_RS08240, HMPREF9956_RS02265, HMPREF9956_RS05225, HMPREF9956_RS07965, WP_002475792.1, HMPREF9956_RS11355, HMPREF9956_RS11350, HMPREF9956_RS11345, HMPREF9956_RS11360, HMPREF9956_RS07035, HMPREF9956_RS10335, HMPREF9956_RS10340, HMPREF9956_RS10345, HMPREF9956_RS08605, 1000590.6.59_26.peg, 1000590.6.60_27.peg, 1000590.6.61_27.peg, HMPREF9956_RS08155, HMPREF9956_RS12315, HMPREF9956_RS12455, HMPREF9956_RS07905, HMPREF9956_RS10915, WP_002476333.1, HMPREF9956_RS12470, HMPREF9956_RS10150, 1000590.6.1657_7.peg, 1000590.6.2073_7.peg, 1000590.6.2210_7.peg, 1000590.6.1549_16.peg, 1000590.6.676_28.peg, 1000590.6.677_29.peg, 1000590.6.678_26.peg, HMPREF9956_RS08825, HMPREF9956_RS10795, HMPREF9956_RS05105, 1000590.6.1020_27.peg, 1000590.6.2167_27.peg, HMPREF9956_RS07360, HMPREF9956_RS03460, HMPREF9956_RS00230, HMPREF9956_RS00235, HMPREF9956_RS03900, WP_002447219.1, HMPREF9956_RS10540, HMPREF9956_RS03795, HMPREF9956_RS09715, HMPREF9956_RS03800, HMPREF9956_RS09720, WP_002475258.1, WP_002468872.1, 1000590.6.1951_23.peg, 1000590.6.1952_24.peg, 1000590.6.1953_25.peg, 1000590.6.758_23.peg, 1000590.6.760_25.peg, 1000590.6.1557.peg, WP_002475133.1, HMPREF9956_RS04320, HMPREF9956_RS04315, HMPREF9956_RS04310, HMPREF9956_RS07030, HMPREF9956_RS02170, HMPREF9956_RS02455, HMPREF9956_RS04305, WP_002447286.1, HMPREF9956_RS11875, HMPREF9956_RS01045, 1000590.6.829_9.peg, HMPREF9956_RS10700, HMPREF9956_RS10705, HMPREF9956_RS10710, HMPREF9956_RS10695, HMPREF9956_RS08870, 1000590.6.1723.peg, HMPREF9956_RS06030, HMPREF9956_RS08570, HMPREF9956_RS07000, HMPREF9956_RS07010, HMPREF9956_RS07015, HMPREF9956_RS07005, HMPREF9956_RS03090, 1000590.6.617.peg, HMPREF9956_RS02270, WP_002455808.1, HMPREF9956_RS11755, HMPREF9956_RS12400, 1000590.6.986_23.peg, HMPREF9956_RS09360, HMPREF9956_RS11810, 1000590.6.731.peg, HMPREF9956_RS04100, HMPREF9956_RS05215, HMPREF9956_RS02185, WP_002447238.1, HMPREF9956_RS07840, 1000590.6.1010.peg, 1000590.6.1482.peg